EMBL GEMs Hoeflea olei JC234: Lipids
Organism: Hoeflea olei JC234
5 reactions and 3 genes.
The model file names no subsystems; reactions are grouped by the subsystem or pathway that their identifiers have in BiGG, VMH, KEGG or MetaCyc, so a group may be only a fragment of its pathway.

- Acetyl-CoA + Decanoyl CoA <=> 3-Oxododecanoyl-CoA + CoA in the cytosol. Acetyl CoA C acyltransferase  decanoyl CoA (EC 2.3.1.16), no gene assigned.
- Acetyl-CoA + Dodecanoyl CoA n C120CoA <=> 3-Oxotetradecanoyl-CoA + CoA in the cytosol. Acetyl CoA C acyltransferase  dodecanoyl CoA, no gene assigned.
- O2 + 2 2-Methylbutanoyl-CoA => 2 H2O + 2 Trans-2-Methylbut-2-enoyl-CoA in the cytosol. Acyl CoA dehydrogenase  2 methylbutnoyl CoA (EC 1.3.99.2), encoded by WP_066179147.1.
- NAD+ + Decanoyl CoA <=> Trans-Dec-2-enoyl-CoA + H+ + NADH in the cytosol. Acyl CoA dehydrogenase  decanoyl CoA (EC 1.1.1, 1.3.99.3), encoded by WP_066177100.1 or WP_083220344.1.
- NAD+ + Dodecanoyl CoA n C120CoA <=> H+ + NADH + Trans Dodec 2 enoyl CoA in the cytosol. Acyl CoA dehydrogenase  dodecanoyl CoA, encoded by WP_066177100.1 or WP_083220344.1.